One subsystem of Gut microbiome atlas model msp_0261, a genome-scale metabolic model of [Bacteroides] sp. CAG:770 (metagenomic species pangenome msp_0261): 9 reactions.
The model file names no subsystems; reactions are grouped by the subsystem or pathway that their identifiers have in BiGG, VMH, KEGG or MetaCyc, so a group may be only a fragment of its pathway.

- Phosphate + H+ + Butyryl-CoA ⇌ CoA + Butanoylphosphate in the cytosol. Butanoyl-CoA:orthophosphate butanoyltransferase (EC 2.3.1.19), no gene assigned.
- ADP + Butanoylphosphate → ATP + H+ + Butyrate in the cytosol. ATP:butyrate 1-phosphotransferase (EC 2.7.2.7), no gene assigned.
- NADH + H+ + 4-Oxobutanoate → NAD + 4-Hydroxybutanoate in the cytosol. 4-Hydroxybutanoate:NAD+ oxidoreductase (EC 1.1.1.61), no gene assigned.
- Acetyl-CoA + 4-Hydroxybutanoate ⇌ Acetate + 4-Hydroxybutyryl-CoA in the cytosol. acetyl-CoA: 4-hydroxybutanoate CoA transferase (EC 2.8.3.-), no gene assigned.
- 4-Hydroxybutyryl-CoA ⇌ H2O + 3-Butenoyl-CoA in the cytosol. 4-hydroxybutyryl-CoA dehydratase (EC 4.2.1.120), no gene assigned.
- 3-Butenoyl-CoA ⇌ Crotonyl-CoA in the cytosol. Vinylacetyl-CoA delta3-delta2-isomerase (EC 5.3.3.3), no gene assigned.
- NAD + BDOH ⇌ NADH + H+ + ACTN in the cytosol. (R,R)-Butane-2,3-diol:NAD+ oxidoreductase (EC 1.1.1.4), no gene assigned.
- NADH + H+ + ACTN → NAD + (S,S)-2,3-Butanediol in the cytosol. (S,S)-Butane-2,3-diol:NAD+ oxidoreductase (EC 1.1.1.76), no gene assigned.
- H2O + NAD + 3-Butyn-1-al → NADH + 2 H+ + 3-Butynoate in the cytosol. 3-Butyn-1-al:NAD+ oxidoreductase (EC 1.2.1.3), no gene assigned.

Subsystem: Butanoate metabolism